CMP-8-amino-3,8-dideoxy-D-manno-octulosonate biosynthesis in an organism or community that the file does not name
Subsystem of output (mishakula-group/BioEMMA_article), a genome-scale metabolic model of an organism or community that the file does not name. It holds 3 reactions and 4 genes.

- D-Arabinose5-phosphate <-> D-Ribulose5-phosphate in the cytosol. D-arabinose-5-phosphate aldose-ketose-isomerase (EC 5.3.1.13), encoded by GJPNBCKF_00758 or GJPNBCKF_02004. KEGG R01530; MetaNetX MNXR95132.
- H2O + Phosphoenolpyruvate + D-Arabinose5-phosphate -> Phosphate + 3-Deoxy-D-manno-octulosonate8-phosphate in the cytosol. phosphoenolpyruvate:D-arabinose-5-phosphate C-(1-carboxyvinyl)transferase (phosphate-hydrolysing, 2-carboxy-2-oxoethyl-forming) (EC 2.5.1.55, 4.1.2.16), encoded by GJPNBCKF_01491. MetaNetX MNXR100934.
- H2O + 3-Deoxy-D-manno-octulosonate8-phosphate -> Phosphate + KDO in the cytosol. 3-Deoxy-D-manno-octulosonate-8-phosphate 8-phosphohydrolase (EC 3.1.3.45), encoded by GJPNBCKF_02005. MetaNetX MNXR108110.

Genes: GJPNBCKF_00758, GJPNBCKF_02004, GJPNBCKF_01491, GJPNBCKF_02005